Aromatic Compound degradation in Stenotrophomonas rhizophila QL P4
Subsystem of EMBL GEMs Stenotrophomonas rhizophila QL P4, a genome-scale metabolic model of Stenotrophomonas rhizophila QL P4. It holds 12 reactions and 5 genes.
The model file names no subsystems; reactions are grouped by the subsystem or pathway that their identifiers have in BiGG, VMH, KEGG or MetaCyc, so a group may be only a fragment of its pathway.

reaction | equation | compartment | EC | gene rule | PMID
BZDH: Benzaldehyde dehydrogenase | H2O + Nicotinamide adenine dinucleotide + Benzaldehyde → 2 H+ + Nicotinamide adenine dinucleotide - reduced + Benzoate | cytosol | 1.2.1.29 | WP_068852184.1 | -
BCOALIG: Benzoate CoA ligase | ATP + Coenzyme A + 4 H+ + Benzoate → AMP + Diphosphate + Benzoyl-CoA | cytosol | 6.2.1.25 | - | -
BSCT: Benzoylsuccinyl-CoA thiolase | Coenzyme A + 4 H+ + O-Succinylbenzoyl-CoA ⇌ Succinyl-CoA + Benzoyl-CoA | cytosol | - | - | -
SUCBZT1: Succinyl:benzoate CoA transferase | 4 H+ + Succinyl-CoA + Benzoate ⇌ Succinate + Benzoyl-CoA | cytosol | - | WP_068853860.1 | -
BZSCT: Benzylsuccinate CoA-transferase | Succinyl-CoA + Benzylsuccinate ⇌ Succinate + Benzylsuccinyl-CoA | cytosol | 2.8.3.15 | - | -
SUCBZT2: Succinyl:4-hydroxybenzoate CoA transferase | 4-Hydroxybenzoate + Succinyl-CoA ⇌ Succinate + 4 hydroxybenoyl CoA | cytosol | - | WP_068853860.1 | -
BZSCD: Benzylsuccinyl-CoA dehydrogenase | Flavin adenine dinucleotide reduced + E-Phenylitaconyl-CoA → Flavin adenine dinucleotide oxidized + Benzylsuccinyl-CoA | cytosol | - | - | -
BZSS: Benzylsuccinate synthase | Fumarate + Toluene ⇌ Benzylsuccinate | cytosol | 4.1.99.11 | - | -
PICH: Phenylitaconyl-CoA hydratase | H2O + E-Phenylitaconyl-CoA ⇌ (Hydroxymethylphenyl)succinyl-CoA | cytosol | 4.2.1.- | WP_068848511.1 | -
HMPSCD: 2-[hydroxy(phenyl)methyl]-succinyl-CoA dehydrogenase | Nicotinamide adenine dinucleotide + (Hydroxymethylphenyl)succinyl-CoA ⇌ H+ + Nicotinamide adenine dinucleotide - reduced + O-Succinylbenzoyl-CoA | cytosol | - | WP_068850706.1 and WP_068852549.1 | -
VNDH_2: VNDH 2 | H2O + Nicotinamide adenine dinucleotide + 4-Hydroxybenzaldehyde → 4-Hydroxybenzoate + 2 H+ + Nicotinamide adenine dinucleotide - reduced | cytosol | 1.2.1.64 | WP_068852184.1 | -
BCOALIG2: 4-hydroxybenzoate--coenzyme A ligase | 4-Hydroxybenzoate + ATP + Coenzyme A → AMP + Diphosphate + 4 hydroxybenoyl CoA | cytosol | 6.2.1.27 | - | -